One subsystem of Path2Models BMID000000140351, a genome-scale metabolic model of Rhodothermus marinus (strain ATCC 43812 / DSM 4252 / R-10): 7 reactions and 14 genes.
The model assigns no subsystems; reactions are grouped by the KEGG pathway of their KEGG reaction, so a group may be only a fragment of its pathway. Arrows are two-way because the pipeline did not curate directions.

reaction | equation | compartment | EC | gene rule | PMID
ATP:D-glucose 6-phosphotransferase | H(+) + beta-D-glucose 6-phosphate(2-) + ADP <=> ATP + D-glucopyranose | intracellular | 2.7.1.1, 2.7.1.2 | Rmar_1690 | -
1D-myo-inositol-3-phosphate lyase (isomerizing) | beta-D-glucose 6-phosphate(2-) <=> 1D-myo-inositol 3-phosphate(2-) | intracellular | 5.5.1.4 | Rmar_1195 or MetaCyc_GJJ8_1222_MONOMER | -
1D-myo-Inositol 3-phosphate phosphohydrolase | H2O + 1D-myo-inositol 3-phosphate(2-) <=> myo-inositol + phosphate | intracellular | 3.1.3.25 | Rmar_0385 or MetaCyc_GJJ8_1243_MONOMER | -
dTDP-6-deoxy-L-talose:NADP+ 4-oxidoreductase | H(+) + dTDP-4-dehydro-6-deoxy-L-mannose(2-) + NADPH <=> NADP(+) + dTDP-6-deoxy-beta-L-mannose | intracellular | 1.1.1.133, 1.1.1.134 | Rmar_1967 or MetaCyc_GJJ8_2005_MONOMER | -
dTDP-4-dehydro-6-deoxy-D-glucose 3,5-epimerase | dTDP-4-dehydro-6-deoxy-L-mannose(2-) <=> dTDP-4-dehydro-6-deoxy-alpha-D-glucose | intracellular | 5.1.3.13 | Rmar_1352 | -
dTDPglucose 4,6-hydro-lyase | H2O + dTDP-4-dehydro-6-deoxy-alpha-D-glucose <=> dTDP-alpha-D-glucose | intracellular | 4.2.1.46 | Rmar_1350 or Rmar_1858 or MetaCyc_GJJ8_1381_MONOMER | -
dTTP:alpha-D-glucose-1-phosphate thymidylyltransferase | H(+) + diphosphate(3-) + dTDP-alpha-D-glucose <=> H(+) + dTTP(3-) + alpha-D-glucose 1-phosphate(2-) | intracellular | 2.7.7.24, 2.7.7.33 | Rmar_0729 or Rmar_1351 or MetaCyc_GJJ8_1382_MONOMER | -

Subsystem: Streptomycin biosynthesis